A KEGG organism pathway
Organism: Escherichia coli O44:H18 042 (EAEC) (Prokaryotes > Bacteria > Enterobacteria > Escherichia)
Projected from a reference pathway through KEGG orthologs, so not all of it need apply to this organism.

[Reactions]
trans-3-Chloro-2-propene-1-ol => trans-3-Chloroallyl aldehyde. trans-3-Chloro-2-propene-1-ol + NAD+ <=> trans-3-Chloroallyl aldehyde + NADH + H+ (R05233, EC 1.1.1.1). Catalysed by S-(hydroxymethyl)glutathione dehydrogenase / alcohol dehydrogenase: adhC (EC042_0393); acetaldehyde dehydrogenase / alcohol dehydrogenase: adhE (EC042_1294); alcohol dehydrogenase, propanol-preferring: adhP (EC042_1611); alcohol dehydrogenase: EC042_3900.
cis-3-Chloro-2-propene-1-ol => cis-3-Chloroallyl aldehyde. cis-3-Chloro-2-propene-1-ol + NAD+ <=> cis-3-Chloroallyl aldehyde + NADH + H+ (R05234, EC 1.1.1.1). Catalysed by S-(hydroxymethyl)glutathione dehydrogenase / alcohol dehydrogenase: adhC; acetaldehyde dehydrogenase / alcohol dehydrogenase: adhE; alcohol dehydrogenase, propanol-preferring: adhP; alcohol dehydrogenase: EC042_3900.

Name of this pathway: Chloroalkane and chloroalkene degradation - Escherichia coli O44:H18 042 (EAEC)
KEGG pathway elo00625
Class: Metabolism > Xenobiotics biodegradation and metabolism
